One subsystem of SRR9220598.asm1 (Gibbons-Lab/2021_microbiome_course_data), a genome-scale metabolic model of an organism or community that the file does not name: 5 reactions and 5 genes.
The model file names no subsystems; reactions are grouped by the subsystem or pathway that their identifiers have in BiGG, VMH, KEGG or MetaCyc, so a group may be only a fragment of its pathway.

reaction | equation | compartment | EC | gene rule | PMID
Dihydrofolate:NAD+ oxidoreductase | Folate + H+ + Nicotinamide adenine dinucleotide - reduced -> 7,8-Dihydrofolate + Nicotinamide adenine dinucleotide | cytosol | 1.5.1.3 | k141_39_54 or k141_88_72 | -
Dihydroneopterin aldolase | Dihydroneopterin -> 2 Amino 4 hydroxy 6 hydroxymethyl 7 8 dihydropteridine + Glycolaldehyde | cytosol | - | k141_89_68 or k141_90_19 | -
Dihydropteroate synthase | 2 Amino 4 hydroxy 6 hydroxymethyl 7 8 dihydropteridine + 4-Aminobenzoate -> Dihydropteroate + H2O | cytosol | - | k141_48_91 | -
5,6,7,8-Tetrahydrofolate:NAD+ oxidoreductase | Folate + 2 H+ + 2 Nicotinamide adenine dinucleotide - reduced -> 2 Nicotinamide adenine dinucleotide + 5,6,7,8-Tetrahydrofolate | cytosol | 1.5.1.3 | k141_39_54 or k141_88_72 | -
5,6,7,8-Tetrahydrofolate:NADP+ oxidoreductase | Folate + 2 H+ + 2 Nicotinamide adenine dinucleotide phosphate - reduced -> 2 Nicotinamide adenine dinucleotide phosphate + 5,6,7,8-Tetrahydrofolate | cytosol | 1.5.1.3 | k141_39_54 or k141_88_72 | -

Subsystem: Folate biosynthesis